Glutamate metabolism in an organism or community that the file does not name
Subsystem of SRR9220682.asm1 (Gibbons-Lab/2021_microbiome_course_data), a genome-scale metabolic model of an organism or community that the file does not name. It holds 8 reactions and 14 genes.
The model file names no subsystems; reactions are grouped by the subsystem or pathway that their identifiers have in BiGG, VMH, KEGG or MetaCyc, so a group may be only a fragment of its pathway.

reaction | equation | compartment | EC | gene rule | PMID
Glutaminase | L-Glutamine + H2O -> L-Glutamate + Ammonium | periplasm | 1.4.1.13, 1.4.7.1, 3.5.1.2, 3.5.1.38, 4.3.3.6, 6.3.4.2, 6.3.5.2, 6.3.5.4, 6.3.5.5 | - | -
UDP N acetylglucosamine diphosphorylase | N-Acetyl-D-glucosamine 1-phosphate + H+ + UTP <-> Diphosphate + UDP-N-acetyl-D-galactosamine | cytosol | 2.7.7.23 | - | -
Glutamine synthetase | ATP + L-Glutamate + Ammonium -> ADP + L-Glutamine + H+ + Phosphate | cytosol | 6.3.1.2 | k141_112_75 | -
Glutaminase | L-Glutamine + H2O -> L-Glutamate + Ammonium | cytosol | 1.4.1.13, 1.4.7.1, 3.5.1.2, 3.5.1.38, 4.3.3.6, 6.3.4.2, 6.3.5.2, 6.3.5.4, 6.3.5.5 | k141_112_149 or k141_42_61 or k141_96_45 or k141_99_69 or k141_99_70 or (k141_47_177 and k141_47_178) | -
Glutamate dehydrogenase  NAD | L-Glutamate + H2O + Nicotinamide adenine dinucleotide <-> 2-Oxoglutarate + H+ + Nicotinamide adenine dinucleotide - reduced + Ammonium | cytosol | 1.4.1.2, 1.4.1.3, 1.4.1.4 | k141_105_15 or k141_31_8 | -
Glutamate dehydrogenase (NADP) | L-Glutamate + H2O + Nicotinamide adenine dinucleotide phosphate <-> 2-Oxoglutarate + H+ + Nicotinamide adenine dinucleotide phosphate - reduced + Ammonium | cytosol | 1.4.1.13, 1.4.1.3, 1.4.1.4 | k141_105_15 or (k141_112_73 and k141_42_61) | -
Glutamate synthase  NADH2 | 2-Oxoglutarate + L-Glutamine + H+ + Nicotinamide adenine dinucleotide - reduced -> 2 L-Glutamate + Nicotinamide adenine dinucleotide | cytosol | 1.4.1.14 | k141_105_16 or k141_112_73 or k141_42_61 or (k141_112_73 and k141_112_74) or (k141_112_73 and k141_68_176) | -
Glutamate synthase (NADPH) | 2-Oxoglutarate + L-Glutamine + H+ + Nicotinamide adenine dinucleotide phosphate - reduced -> 2 L-Glutamate + Nicotinamide adenine dinucleotide phosphate | cytosol | 1.4.1.13 | k141_105_16 or k141_112_73 or k141_42_61 or (k141_112_73 and k141_112_74) or (k141_112_73 and k141_42_61) | -